Cardiolipin Biosynthesis CL(18:4(6Z,9Z,12Z,15Z)/18:2(9Z,12Z)/20:5(5Z,8Z,11Z,14Z,17Z)/16:0) (SMP0660551)

Organism: Rattus norvegicus
Category: Metabolite Pathway / Metabolic

Description:
Cardiolipin (CL) is an important component of the inner mitochondrial membrane where it constitutes about 20% of the total lipid composition. It is essential for the optimal function of numerous enzymes that are involved in mitochondrial energy metabolism (Wikipedia). Cardiolipin biosynthesis occurs mainly in the mitochondria, but there also exists an alternative synthesis route for CDP-diacylglycerol that takes place in the endoplasmic reticulum. This second route may supplement this pathway. All membrane-localized enzymes are coloured dark green in the image. First, dihydroxyacetone phosphate (or glycerone phosphate) from glycolysis is used by the cytosolic enzyme glycerol-3-phosphate dehydrogenase [NAD(+)] to synthesize sn-glycerol 3-phosphate. Second, the mitochondrial outer membrane enzyme glycerol-3-phosphate acyltransferase esterifies an acyl-group to the sn-1 position of sn-glycerol 3-phosphate to form 1-acyl-sn-glycerol 3-phosphate (lysophosphatidic acid or LPA). Third, the enzyme 1-acyl-sn-glycerol-3-phosphate acyltransferase converts LPA into phosphatidic acid (PA or 1,2-diacyl-sn-glycerol 3-phosphate) by esterifying an acyl-group to the sn-2 position of the glycerol backbone. PA is then transferred to the inner mitochondrial membrane to continue cardiolipin synthesis. Fourth, magnesium-dependent phosphatidate cytidylyltransferase catalyzes the conversion of PA into CDP-diacylglycerol. Fifth, CDP-diacylglycerol--glycerol-3-phosphate 3-phosphatidyltransferase synthesizes phosphatidylglycerophosphate (PGP). Sixth, phosphatidylglycerophosphatase and protein-tyrosine phosphatase dephosphorylates PGP to form phosphatidylglycerol (PG). Last, cardiolipin synthase catalyzes the synthesis of cardiolipin by transferring a phosphatidyl group from a second CDP-diacylglycerol to PG. It requires a divalent metal cation cofactor.

References:
PMID 15057822, PMID 22673903, PMID 15489334, PMID 15632090